AGORA2 Staphylococcus aureus M0943: Pentose and glucuronate interconversions
Organism: Staphylococcus aureus M0943
3 reactions and 3 genes.

reaction | equation | compartment | EC | gene rule | PMID
ABTOXy: L-arabinitol:NADP oxidoreductase | L-arabinitol + Nicotinamide adenine dinucleotide phosphate <=> L-arabinose + proton + Nicotinamide adenine dinucleotide phosphate - reduced | cytosol | 1.1.1.21 | U3Q_RS07195 or U3Q_RS12260 | -
RB5PE: L-ribulose-5-phosphate 3-epimerase | L-Ribulose 5-phosphate <=> L-Xylulose 5-phosphate | cytosol | 5.1.3.22, 5.-.-.- | 1158702.3.1090_38.peg | -
UDPGDr: UDPglucoseNAD+ oxidoreductase | Water + 2 Nicotinamide adenine dinucleotide + UDPglucose <=> 3 proton + 2 Nicotinamide adenine dinucleotide - reduced + UDP-D-glucuronate | cytosol | 1.1.1.22 | - | -